MetaCyc:methylerythritol phosphate pathway I in Arabidopsis thaliana
Subsystem of Model Exported from COBRA Toolbox (emilpaulitz/PCM), a genome-scale metabolic model of Arabidopsis thaliana. It holds 6 reactions and 8 genes.

1. isopentenyl-diphosphate Delta3-Delta2-isomerase, EC 5.3.3.2
   [PR0101] Isopentenyl_diphosphate <=> Dimethylallyl_diphosphate  (chloroplast)
   Genes: LOC109824699 or lcl_NC_033795.1_prot_XP_020253317.1_1189 or lcl_NC_033802.1_prot_XP_020246930.1_1356

2. 1-deoxy-D-xylulose-5-phosphate_isomeroreductase, EC 1.1.1.267
   NADP+ + 2-C-Methyl-D-erythritol_4-phosphate <=> NADPH + H+, proton + 1-Deoxy-D-xylulose_5-phosphate  (chloroplast)

3. 1-deoxy-D-xylulose-5-phosphate_synthase, EC 2.2.1.7
   Pyruvate + H+, proton + Glyceraldehyde 3-phosphate => CO2, carbon dioxide + 1-Deoxy-D-xylulose_5-phosphate  (chloroplast)
   Genes: LOC109833845 or LOC109849510 or lcl_NC_033800.1_prot_XP_020271908.1_1689

4. 2-C-methyl-D-erythritol 4-phosphate cytidylyltransferase, EC 2.7.7.60
   Cytidine triphosphate + H+, proton + 2-C-Methyl-D-erythritol_4-phosphate <=> Diphosphate, Pyrophosphate + 4-Cytidine_5-diphospho-2-C-methyl-D-erythritol  (chloroplast)
   Genes: LOC109837943

5. CDP-ME_kinase, EC 2.7.1.148
   Adenosine 5-triphosphate + 4-Cytidine_5-diphospho-2-C-methyl-D-erythritol => Adenosine 5-diphosphate + H+, proton + 2-Phospho-4-cytidine_5-diphospho-2-C-methyl-D-erythritol  (chloroplast)
   Genes: LOC109843730

6. 2-Phospho-4-(cytidine 5'-diphospho)-2-C-methyl-D-erythritol CMP-lyase (cyclizing), EC 4.6.1.12
   2-Phospho-4-cytidine_5-diphospho-2-C-methyl-D-erythritol => Cytidine 5-monophosphate + 2-C-Methyl-D-erythritol 2 4-cyclodiphosphate  (chloroplast)